Lactobacillus crispatus strain UMNLC21 (Tjmoutinho/Lactobacillus): Propanoate metabolism
Organism: Lactobacillus crispatus
6 reactions and 10 genes.
The model file names no subsystems; reactions are grouped by the subsystem or pathway that their identifiers have in BiGG, VMH, KEGG or MetaCyc, so a group may be only a fragment of its pathway.

1. (S)-2-Methyl-3-oxopropanoyl-CoA:pyruvate carboxyltransferase, EC 2.1.3.1
   Pyruvate + D-methylmalonyl-CoA ⇌ Oxaloacetate + Propionyl-CoA  (cytosol)
   Genes: 47770__SBML_DOTUSBML_DOT__peg_._199

2. Malonyl-CoA:pyruvate carboxytransferase, EC 2.1.3.1
   Pyruvate + Malonyl-CoA ⇌ Acetyl-CoA + Oxaloacetate  (cytosol)
   Genes: 47770__SBML_DOTUSBML_DOT__peg_._199

3. propanoyl-CoA:phosphate propanoyltransferase, EC 2.3.1.-, 2.3.1.222, 2.3.1.8
   Phosphate + Propionyl-CoA ⇌ CoA + Propionyl phosphate  (cytosol)
   Genes: 47770__SBML_DOTUSBML_DOT__peg_._964

4. ATP:propanoate phosphotransferase, EC 2.7.2.1, 2.7.2.15
   ATP + Propionate ⇌ ADP + Propionyl phosphate  (cytosol)
   Genes: 47770__SBML_DOTUSBML_DOT__peg_._1890 or 47770__SBML_DOTUSBML_DOT__peg_._850 or 47770__SBML_DOTUSBML_DOT__peg_._997

5. 3-oxopropanoate:NADP+ oxidoreductase (CoA-malonylating), EC 1.2.1.-, 1.2.1.18, 1.2.1.75
   NADP + CoA + 3-Oxopropanoate ⇌ NADPH + H+ + Malonyl-CoA  (cytosol)
   Genes: 47770__SBML_DOTUSBML_DOT__peg_._1474

6. 2-Hydroxybutyrate:NAD+ oxidoreductase, EC 1.1.1.27
   NAD + 2-Hydroxybutyrate ⇌ NADH + H+ + 2-Oxobutyrate  (cytosol)
   Genes: 47770__SBML_DOTUSBML_DOT__peg_._1717 or 47770__SBML_DOTUSBML_DOT__peg_._1965 or 47770__SBML_DOTUSBML_DOT__peg_._457 or 47770__SBML_DOTUSBML_DOT__peg_._860

Genes: 47770__SBML_DOTUSBML_DOT__peg_._199, 47770__SBML_DOTUSBML_DOT__peg_._1474, 47770__SBML_DOTUSBML_DOT__peg_._964, 47770__SBML_DOTUSBML_DOT__peg_._1890, 47770__SBML_DOTUSBML_DOT__peg_._850, 47770__SBML_DOTUSBML_DOT__peg_._997, 47770__SBML_DOTUSBML_DOT__peg_._1717, 47770__SBML_DOTUSBML_DOT__peg_._1965, 47770__SBML_DOTUSBML_DOT__peg_._457, 47770__SBML_DOTUSBML_DOT__peg_._860